NT5048 (franciscozorrilla/melanie_screen_GEMs): Glycine, serine, alanine, and threonine metabolism
Organism: an organism or community that the file does not name
4 reactions and 5 genes.
The model file names no subsystems; reactions are grouped by the subsystem or pathway that their identifiers have in BiGG, VMH, KEGG or MetaCyc, so a group may be only a fragment of its pathway.

- L-2-Amino-3-oxobutanoate + CoA => Acetyl-CoA + Glycine in the cytosol. Glycine C acetyltransferase  irreversible (EC 2.3.1.37), encoded by NZ_CP070062_1_2902.
- L-Homoserine + NAD+ <=> L-Aspartate 4-semialdehyde + H+ + NADH in the cytosol. HSDx (EC 1.1.1.3), encoded by NZ_CP070062_1_2992 or NZ_CP070062_1_939.
- L-Allo-threonine => Acetaldehyde + Glycine in the cytosol. L-allo-Threonine Aldolase (EC 4.1.2.5), encoded by NZ_CP070062_1_2755.
- L-Threonine => Acetaldehyde + Glycine in the cytosol. Threonine aldolase (EC 4.1.2.5), encoded by NZ_CP070062_1_2755 or NZ_CP070062_1_982.

Genes: NZ_CP070062_1_2902, NZ_CP070062_1_2992, NZ_CP070062_1_939, NZ_CP070062_1_2755, NZ_CP070062_1_982